One subsystem of Shewanella_baltica_S15_bc12_testmultiplegenomes (TheMEMOLab/SalmonMicrobialGenomeAtlas_SMGA), a genome-scale metabolic model of Shewanella baltica: 11 reactions and 9 genes.

1. Erythrose 4-phosphate dehydrogenase, EC 1.2.1.72
   D-Erythrose 4-phosphate + Water + Nicotinamide adenine dinucleotide ⇌ 4-Phospho-D-erythronate + 2 proton + Nicotinamide adenine dinucleotide - reduced  (cytosol)
   Genes: Shewanella_baltica_S15_bc12__testmultiplegenomes.RAST.CDS.847

2. Erythronate 4-phosphate (4per) dehydrogenase, EC 1.1.1.290
   4-Phospho-D-erythronate + Nicotinamide adenine dinucleotide ⇌ proton + Nicotinamide adenine dinucleotide - reduced + 2-Oxo-3-hydroxy-4-phosphobutanoate  (cytosol)
   Genes: Shewanella_baltica_S15_bc12__testmultiplegenomes.RAST.CDS.2853

3. O-Phospho-4-hydroxy-L-threonine:2-oxoglutarate aminotransferase, EC 2.6.1.52
   L-glutamate + 2-Oxo-3-hydroxy-4-phosphobutanoate ⇌ 2-Oxoglutarate + O-Phospho-4-hydroxy-L-threonine  (cytosol)
   Genes: Shewanella_baltica_S15_bc12__testmultiplegenomes.RAST.CDS.2379

4. 4-Hydroxy-L-threonine synthase, EC 4.2.3, 4.2.3.1
   Water + O-Phospho-4-hydroxy-L-threonine → 4-Hydroxy-L-threonine + hydrogenphosphate  (cytosol)
   Genes: Shewanella_baltica_S15_bc12__testmultiplegenomes.RAST.CDS.3277

5. NAD-dependent threonine 4-phosphate dehydrogenase
   Nicotinamide adenine dinucleotide + O-Phospho-4-hydroxy-L-threonine ⇌ 2-Amino-3-oxo-4-phosphonooxybutyrate + proton + Nicotinamide adenine dinucleotide - reduced  (cytosol)
   Genes: Shewanella_baltica_S15_bc12__testmultiplegenomes.RAST.CDS.3464

6. 4-(phosphonooxy)threonine:NAD oxidoreductase
   Nicotinamide adenine dinucleotide + O-Phospho-4-hydroxy-L-threonine ⇌ 3-Amino-2-oxopropyl phosphate + Carbon dioxide + Nicotinamide adenine dinucleotide - reduced  (cytosol)
   Genes: Shewanella_baltica_S15_bc12__testmultiplegenomes.RAST.CDS.3464

7. pyridoxine 5-phosphate synthase
   3-Amino-2-oxopropyl phosphate + 1-deoxy-D-xylulose 5-phosphate → 2 Water + proton + Pyridoxine 5-phosphate + hydrogenphosphate  (cytosol)
   Genes: Shewanella_baltica_S15_bc12__testmultiplegenomes.RAST.CDS.1245

8. Pyridoxine 5-Phosphate Oxidase
   O2 + Pyridoxine 5-phosphate → Hydrogen peroxide + Pyridoxal 5-phosphate  (cytosol)
   Genes: Shewanella_baltica_S15_bc12__testmultiplegenomes.RAST.CDS.1872

9. Pyridoxal 5-Phosphate Phosphatase, EC 3.1.3.74
   Water + Pyridoxal 5-phosphate → hydrogenphosphate + Pyridoxal  (cytosol)
   Genes: Shewanella_baltica_S15_bc12__testmultiplegenomes.RAST.CDS.1834 or Shewanella_baltica_S15_bc12__testmultiplegenomes.RAST.CDS.1832

10. pyridoxine 5-phosphate oxidase (anaerboic
   Nicotinamide adenine dinucleotide + Pyridoxine 5-phosphate → proton + Nicotinamide adenine dinucleotide - reduced + Pyridoxal 5-phosphate  (cytosol)

11. Pyridoxamine 5-Phosphate Oxidase
   Water + O2 + Pyridoxamine 5-phosphate → Hydrogen peroxide + Ammonium + Pyridoxal 5-phosphate  (cytosol)
   Genes: Shewanella_baltica_S15_bc12__testmultiplegenomes.RAST.CDS.1872

Subsystem: Vitamin B6 metabolism